Peptidoglycan biosynthesis in Chloroflexus aurantiacus (strain ATCC 29364 / DSM 637 / Y-400-fl)
Subsystem of Path2Models BMID000000140650, a genome-scale metabolic model of Chloroflexus aurantiacus (strain ATCC 29364 / DSM 637 / Y-400-fl). It holds 15 reactions and 22 genes.
The model assigns no subsystems; reactions are grouped by the KEGG pathway of their KEGG reaction, so a group may be only a fragment of its pathway. Arrows are two-way because the pipeline did not curate directions.

- H(+) + UDP-N-acetylmuramoyl-L-alanyl-D-glutamyl-6-carboxy-L-lysyl-D-alanyl-D-alanine + ADP + phosphate ⇌ UDP-N-acetylmuramoyl-L-alanyl-D-gamma-glutamyl-meso-2,6-diaminoheptanedioate(4-) + ATP + D-alanyl-D-alanine in the intracellular. UDP-N-acetylmuramoyl-L-alanyl-D-glutamyl-meso-2,6-diaminoheptanedioate:D-alanyl-D-alanine ligase(ADP-forming) (EC 6.3.2.10, 6.3.2.15), encoded by Chy400_0824 or MetaCyc_GHIY_835_MONOMER.
- H(+) + D-alanyl-D-alanine + ADP + phosphate ⇌ 2 D-alanine zwitterion + ATP in the intracellular. D-alanine:D-alanine ligase (ADP-forming) (EC 6.3.2.4), encoded by Chy400_0814 or MetaCyc_GHIY_825_MONOMER.
- H(+) + ADP + UDP-N-acetyl-alpha-D-muramoyl-L-alanyl-gamma-D-glutamyl-L-lysyl-D-alanyl-D-alanine + phosphate ⇌ ATP + D-alanyl-D-alanine + UDP-N-acetylmuramoyl-L-alanyl-D-gamma-glutamyl-L-lysine(3-) in the intracellular. UDP-N-acetylmuramoyl-L-alanyl-D-glutamyl-L-lysine:alanyl-D-alanine ligase (ADP-forming) (EC 6.3.2.10), encoded by Chy400_0824.
- H(+) + UDP-N-acetylmuramoyl-L-alanyl-D-gamma-glutamyl-meso-2,6-diaminoheptanedioate(4-) + ADP + phosphate ⇌ ATP + meso-2,6-diaminopimelic acid dizwitterion + UDP-N-acetylmuramoyl-L-alanyl-D-glutamate(4-) in the intracellular. UDP-N-acetylmuramoyl-L-alanyl-D-glutamate:(L)-meso-2,6-diaminoheptanedioate gamma-ligase (ADP-forming) (EC 6.3.2.13), encoded by Chy400_2522 or MetaCyc_GHIY_2560_MONOMER.
- H(+) + ADP + phosphate + UDP-N-acetylmuramoyl-L-alanyl-D-glutamate(4-) ⇌ UDP-N-acetylmuramoyl-L-alaninate(3-) + ATP + D-glutamate in the intracellular. UDP-N-acetylmuramoyl-L-alanine:D-glutamate ligase(ADP-forming) (EC 6.3.2.9), encoded by Chy400_0822 or MetaCyc_GHIY_833_MONOMER.
- H(+) + UDP-N-acetylmuramoyl-L-alaninate(3-) + ADP + phosphate ⇌ ATP + L-alanine zwitterion + UDP-N-acetyl-alpha-D-muramate in the intracellular. UDP-N-acetylmuramate:L-alanine ligase (ADP-forming) (EC 6.3.2.8), encoded by Chy400_0817 or MetaCyc_GHIY_828_MONOMER.
- H(+) + NADH(2-) + UDP-N-acetyl-3-O-(1-carboxylatovinyl)-alpha-D-glucosamine ⇌ UDP-N-acetyl-alpha-D-muramate + NAD(+) in the intracellular. UDP-N-acetylmuramate:NADP+ oxidoreductase (EC 1.1.1.158), encoded by Chy400_0816.
- H(+) + UDP-N-acetyl-3-O-(1-carboxylatovinyl)-alpha-D-glucosamine + NADPH ⇌ NADP(+) + UDP-N-acetyl-alpha-D-muramate in the intracellular. UDP-N-acetylmuramate:NADP+ oxidoreductase (EC 1.1.1.158), encoded by Chy400_0816 or MetaCyc_GHIY_827_MONOMER.
- H2O + Undecaprenyl diphosphate ⇌ H(+) + ditrans,octacis-undecaprenyl phosphate + phosphate in the intracellular. undecaprenyl-diphosphate phosphohydrolase (EC 3.6.1.27), encoded by Chy400_4105 or MetaCyc_GHIY_4161_MONOMER.
- undecaprenyldiphosphonato-N-acetylmuramoyl-L-alanyl-D-gamma-glutamyl-L-lysyl-D-alanyl-D-alanine + UMP(2-) ⇌ UDP-N-acetyl-alpha-D-muramoyl-L-alanyl-gamma-D-glutamyl-L-lysyl-D-alanyl-D-alanine + ditrans,octacis-undecaprenyl phosphate in the intracellular. UDPMurAc(oyl-L-Ala-D-gamma-Glu-L-Lys-D-Ala-D-Ala):undecaprenyl-phosphate phospho-N-acetylmuramoyl-pentapeptide-transferase (EC 2.7.8.13), encoded by Chy400_0823.
- UDP-N-acetylmuramoyl-L-alanyl-D-glutamyl-6-carboxy-L-lysyl-D-alanyl-D-alanine + ditrans,octacis-undecaprenyl phosphate ⇌ N-acetylmuramoyl-L-alanyl-D-glutamyl-meso-2,6-diaminopimelyl-D-alanyl-D-alanine-diphosphoundecaprenol + UMP(2-) in the intracellular. UDP-N-acetylmuramoyl-L-alanyl-gamma-D-glutamyl-meso-2,6-diaminopimeloyl-D-alanyl-D-alanine:undecaprenyl-phosphate phospho-N-acetylmuramoyl-pentapeptide-transferase (EC 2.7.8.13), encoded by Chy400_0823 or MetaCyc_GHIY_834_MONOMER.
- H(+) + N-acetylmuramoyl-L-alanyl-D-glutamyl-meso-2,6-diaminopimelyl-D-alanyl-D-alanine-diphosphoundecaprenyl-N-acetylglucosamine + UDP ⇌ N-acetylmuramoyl-L-alanyl-D-glutamyl-meso-2,6-diaminopimelyl-D-alanyl-D-alanine-diphosphoundecaprenol + UDP-N-acetyl-alpha-D-glucosamine(2-) in the intracellular. UDP-N-acetyl-D-glucosamine:undecaprenyl-diphospho-N-acetylmuramoyl-L-alanyl-gamma-D-glutamyl-meso-2,6-diaminopimeloyl-D-alanyl-D-alanine 4-beta-N-acetylglucosaminlytransferase (EC 2.4.1.227), encoded by Chy400_0819 or MetaCyc_GHIY_830_MONOMER.
- UDP-N-acetyl-alpha-D-glucosamine(2-) + phosphoenolpyruvate ⇌ UDP-N-acetyl-3-O-(1-carboxylatovinyl)-alpha-D-glucosamine + phosphate in the intracellular. Phosphoenolpyruvate:UDP-N-acetyl-D-glucosamine 1-carboxyvinyl-transferase (EC 2.5.1.7), encoded by Chy400_2058 or MetaCyc_GHIY_2083_MONOMER.
- H(+) + undecaprenyldiphosphonato-N-acetyl-(N-acetylglucosaminyl)muramoyl-L-alanyl-gamma-D-glutamyl-L-lysyl-D-alanyl-D-alanine + UDP ⇌ undecaprenyldiphosphonato-N-acetylmuramoyl-L-alanyl-D-gamma-glutamyl-L-lysyl-D-alanyl-D-alanine + UDP-N-acetyl-alpha-D-glucosamine(2-) in the intracellular. UDP-N-acetyl-D-glucosamine:N-acetyl-alpha-D-muramyl(oyl-L-Ala-gamma-D-Glu-L-Lys-D-Ala-D-Ala)-diphosphoundecaprenol 4-beta-N-acetylglucosaminlytransferase (EC 2.4.1.227), encoded by Chy400_0819 or MetaCyc_GHIY_830_MONOMER.
- [GlcNAc-(1->4)-Mur2Ac(oyl-L-Ala-g-D-Glu-A2pm-D-Ala-D-Ala)]n-diphosphoundecaprenol + Undecaprenyl diphosphate ⇌ [GlcNAc-(1->4)-Mur2Ac(oyl-L-Ala-g-D-Glu-A2pm-D-Ala-D-Ala)]n-diphosphoundecaprenol + N-acetylmuramoyl-L-alanyl-D-glutamyl-meso-2,6-diaminopimelyl-D-alanyl-D-alanine-diphosphoundecaprenyl-N-acetylglucosamine in the intracellular. [poly-N-acetyl-D-glucosaminyl-(1->4)-(N-acetyl-D-muramoylpentapeptide)]-diphosphoundecaprenol:[N-acetyl-D-glucosaminyl-(1->4)-N-acetyl-D-muramoylpentapeptide]-diphosphoundecaprenol polysaccharidetransferase (EC 2.4.1.129), encoded by Chy400_0183 or Chy400_1951.